Generated from BioCyc Pathway/Genome Database (SystemsBioinformatics/pub-data): (8E,10E)-dodeca-8,10-dienol biosynthesis
Organism: Pseudomonas putida KT2440
4 reactions and 9 genes.
The model file names no subsystems; reactions are grouped by the subsystem or pathway that their identifiers have in BiGG, VMH, KEGG or MetaCyc, so a group may be only a fragment of its pathway.

reaction | equation | compartment | EC | gene rule | PMID
RXN-14272: (S)-3-Hydroxyhexadecanoyl-CoA hydro-lyase | (S)-3-hydroxyhexadecanoyl-CoA <-> trans-hexadec-2-enoyl-CoA + H2O | CCO-CYTOSOL | 4.2.1.17 | (PP_2136) or (PP_2217) or (PP_3284) | -
RXN-14273: trans-tetradec-2-enoyl-CoA hydratase | 2E)-tetradec-2-enoyl-CoA + H2O -> (S)-3-hydroxytetradecanoyl-CoA | CCO-CYTOSOL | 4.2.1.17 | (PP_3284) or (PP_2217) or (PP_2136) | -
RXN-12507 | (S)-3-hydroxytetradecanoyl-CoA + NAD+ -> 3-oxo-myristoyl-CoA + NADH + H+ | CCO-CYTOSOL | - | (PP_3282) or (PP_2214) or (PP_2136) | -
RXN-14268: Lauroyl-CoA:acetyl-CoA C-acyltransferase | 3-oxo-myristoyl-CoA + CoA -> acetyl-CoA + lauroyl-CoA | CCO-CYTOSOL | 2.3.1.16 | (PP_3754) or (PP_2137) or (PP_2051) or (PP_1377) | -

Genes: PP_3754, PP_2137, PP_2051, PP_1377, PP_2136, PP_2217, PP_3284, PP_3282, PP_2214